Pentose phosphate pathway in Secundilactobacillus odoratitofui DSM 19909 = JCM 15043
Subsystem of Lactobacillus odoratitofui DSM 19909 = JCM 15043 (Tjmoutinho/Lactobacillus), a genome-scale metabolic model of Secundilactobacillus odoratitofui DSM 19909 = JCM 15043. It holds 16 reactions and 22 genes.
The model file names no subsystems; reactions are grouped by the subsystem or pathway that their identifiers have in BiGG, VMH, KEGG or MetaCyc, so a group may be only a fragment of its pathway.

- ATP + D-Ribose <-> ADP + H+ + ribose-5-phosphate in the cytosol. ATP:D-ribose 5-phosphotransferase (EC 2.7.1.15), encoded by 1423776_._4_._peg_._2055 or 1423776_._4_._peg_._619.
- ATP + ribose-5-phosphate <-> AMP + H+ + PRPP in the cytosol. ATP:D-ribose-5-phosphate diphosphotransferase (EC 2.7.6.1), encoded by 1423776_._4_._peg_._1280 or 1423776_._4_._peg_._2404.
- Glyceraldehyde3-phosphate + Sedoheptulose7-phosphate <-> ribose-5-phosphate + D-Xylulose5-phosphate in the cytosol. Sedoheptulose-7-phosphate:D-glyceraldehyde-3-phosphate glycolaldehyde transferase (EC 2.2.1.1), encoded by 1423776_._4_._peg_._1470.
- Ribose 1-phosphate <-> ribose-5-phosphate in the cytosol. D-Ribose 1,5-phosphomutase (EC 5.4.2.2, 5.4.2.7), encoded by 1423776_._4_._peg_._198 or (1423776_._4_._peg_._1784 or 1423776_._4_._peg_._709).
- D-Ribulose5-phosphate <-> D-Xylulose5-phosphate in the cytosol. D-Ribulose-5-phosphate 3-epimerase (EC 5.1.3.1), encoded by 1423776_._4_._peg_._990.
- Phosphate + D-Xylulose5-phosphate -> H2O + Glyceraldehyde3-phosphate + Acetylphosphate in the cytosol. D-Xylulose 5-phosphate D-glyceraldehyde-3-phosphate-lyase (adding phosphate; acetyl-phosphate-forming) (EC 4.1.2.22, 4.1.2.9), encoded by 1423776_._4_._peg_._328 or 1423776_._4_._peg_._614.
- Glyceraldehyde3-phosphate + Sedoheptulose7-phosphate <-> D-fructose-6-phosphate + D-Erythrose4-phosphate in the cytosol. sedoheptulose-7-phosphate:D-glyceraldehyde-3-phosphate glyceronetransferase (EC 2.2.1.2), encoded by 1423776_._4_._peg_._1471 or 1423776_._4_._peg_._454.
- deoxyribose-5-phosphate <-> Acetaldehyde + Glyceraldehyde3-phosphate in the cytosol. 2-deoxy-D-ribose-5-phosphate acetaldehyde-lyase (D-glyceraldehyde-3-phosphate-forming) (EC 4.1.2.4), encoded by 1423776_._4_._peg_._199.
- ATP + 2-keto-3-deoxygluconate <-> ADP + H+ + 2-Keto-3-deoxy-6-phosphogluconate in the cytosol. ATP:2-dehydro-3-deoxy-D-gluconate 6-phosphotransferase (EC 2.7.1.178, 2.7.1.45), encoded by 1423776_._4_._peg_._1771 or 1423776_._4_._peg_._472.
- ATP + Glycerate <-> ADP + H+ + 2-Phospho-D-glycerate in the cytosol. ATP:(R)-glycerate 2-phosphotransferase (EC 2.7.1.-, 2.7.1.165, 2.7.1.31), encoded by 1423776_._4_._peg_._178.
- deoxyribose-1-phosphate <-> deoxyribose-5-phosphate in the cytosol. 2-Deoxy-D-ribose 1-phosphate 1,5-phosphomutase (EC 5.4.2.7), encoded by 1423776_._4_._peg_._198.
- ADP + H+ + deoxyribose-5-phosphate <-> ATP + Thyminose in the cytosol. Deoxyribokinase (EC 2.7.1.15), encoded by 1423776_._4_._peg_._2055 or 1423776_._4_._peg_._619.
- ATP + GLCN <-> ADP + H+ + 6-Phospho-D-gluconate in the cytosol. ATP:D-Gluconate 6-phosphotransferase (EC 2.7.1.12), encoded by 1423776_._4_._peg_._2086 or 1423776_._4_._peg_._2086.
- NADP + 6-Phospho-D-gluconate -> NADPH + CO2 + D-Ribulose5-phosphate in the cytosol. 6-Phospho-D-gluconate:NADP+ 2-oxidoreductase (decarboxylating) (EC 1.1.1.351, 1.1.1.44), encoded by 1423776_._4_._peg_._170 or 1423776_._4_._peg_._673.
- NADP + beta-D-Glucose 6-phosphate <-> NADPH + H+ + 6-phospho-D-glucono-1-5-lactone in the cytosol. beta-D-Glucose-6-phosphate:NADP+ 1-oxoreductase (EC 1.1.1.49), encoded by 1423776_._4_._peg_._672.
- H2O + 6-phospho-D-glucono-1-5-lactone -> H+ + 6-Phospho-D-gluconate in the cytosol. 6-Phospho-D-glucono-1,5-lactone lactonohydrolase (EC 3.1.1.31), encoded by 1423776_._4_._peg_._1823.

Genes: 1423776_._4_._peg_._2055, 1423776_._4_._peg_._619, 1423776_._4_._peg_._1771, 1423776_._4_._peg_._472, 1423776_._4_._peg_._990, 1423776_._4_._peg_._178, 1423776_._4_._peg_._1823, 1423776_._4_._peg_._1471, 1423776_._4_._peg_._454, 1423776_._4_._peg_._198, 1423776_._4_._peg_._199, 1423776_._4_._peg_._1280, 1423776_._4_._peg_._2404, 1423776_._4_._peg_._170, 1423776_._4_._peg_._673, 1423776_._4_._peg_._328, 1423776_._4_._peg_._614, 1423776_._4_._peg_._1470, 1423776_._4_._peg_._2086, 1423776_._4_._peg_._672, 1423776_._4_._peg_._1784, 1423776_._4_._peg_._709